Pathway: 2-Oxocarboxylic acid metabolism - Chlamydia trachomatis D-EC
KEGG pathway ctd01210
Organism: Chlamydia trachomatis D-EC (Prokaryotes > Bacteria > Chlamydiota > Chlamydia)
Projected from a reference pathway through KEGG orthologs, so not all of it need apply to this organism.
Class: Pathway map

[Reactions]
- L-Aspartate => 4-Phospho-L-aspartate. ATP + L-Aspartate <=> ADP + 4-Phospho-L-aspartate (R00480, EC 2.7.2.4). Catalysed by aspartate kinase: lysC (CTDEC_0362).
- 4-Phospho-L-aspartate => L-Aspartate 4-semialdehyde. L-Aspartate 4-semialdehyde + Orthophosphate + NADP+ <=> 4-Phospho-L-aspartate + NADPH + H+ (R02291, EC 1.2.1.11). Catalysed by aspartate-semialdehyde dehydrogenase: asd (CTDEC_0363).
- Links 2-Oxoglutarate + L-Phenylalanine and L-Glutamate + Phenylpyruvate. L-Phenylalanine + 2-Oxoglutarate <=> Phenylpyruvate + L-Glutamate (R00694, EC 2.6.1.1). Catalysed by aspartate aminotransferase: tyrB (CTDEC_0637).
- Links 2-Oxoglutarate + L-Tyrosine and L-Glutamate + 3-(4-Hydroxyphenyl)pyruvate. L-Tyrosine + 2-Oxoglutarate <=> 3-(4-Hydroxyphenyl)pyruvate + L-Glutamate (R00734, EC 2.6.1.1). Catalysed by aspartate aminotransferase: tyrB.
- 2-Oxoglutarate => Succinyl-CoA. 2-Oxoglutarate + CoA + NAD+ <=> Succinyl-CoA + CO2 + NADH + H+ (R08549, EC 1.2.1.105). Catalysed by 2-oxoglutarate dehydrogenase E1 component: sucA (CTDEC_0054); dihydrolipoyl dehydrogenase: lpdA (CTDEC_0557); 2-oxoglutarate dehydrogenase E2 component (dihydrolipoamide succinyltransferase): sucB_1 (CTDEC_0055), sucB_2 (CTDEC_0400).
- 2-Oxoadipate => Glutaryl-CoA. 2-Oxoadipate + CoA + NAD+ <=> Glutaryl-CoA + CO2 + NADH + H+ (R01933, EC 1.2.1.-). Catalysed by dihydrolipoyl dehydrogenase: lpdA; 2-oxoglutarate dehydrogenase E2 component (dihydrolipoamide succinyltransferase): sucB_1, sucB_2.
- Pyruvate => Acetyl-CoA. Pyruvate + CoA + NAD+ <=> Acetyl-CoA + CO2 + NADH + H+ (R00209, EC 1.2.1.104). Catalysed by pyruvate dehydrogenase E1 component subunit alpha: pdhA (CTDEC_0245); pyruvate dehydrogenase E1 component subunit beta: pdhB (CTDEC_0246); dihydrolipoyl dehydrogenase: lpdA; pyruvate dehydrogenase E2 component (dihydrolipoyllysine-residue acetyltransferase): pdhC (CTDEC_0247).
- 3-Methyl-2-oxobutanoic acid => 2-Methylpropanoyl-CoA. 3-Methyl-2-oxobutanoic acid + CoA + NAD+ <=> 2-Methylpropanoyl-CoA + CO2 + NADH + H+ (R01210, EC 1.2.1.25). Catalysed by dihydrolipoyl dehydrogenase: lpdA; 2-oxoisovalerate dehydrogenase E1 component: pdhA_B (CTDEC_0340).
- (S)-3-Methyl-2-oxopentanoic acid => (S)-2-Methylbutanoyl-CoA. (S)-3-Methyl-2-oxopentanoic acid + CoA + NAD+ <=> (S)-2-Methylbutanoyl-CoA + CO2 + NADH + H+ (R03171, EC 1.2.1.25). Catalysed by dihydrolipoyl dehydrogenase: lpdA; 2-oxoisovalerate dehydrogenase E1 component: pdhA_B.
- Oxaloacetate <=> L-Aspartate. L-Aspartate + 2-Oxoglutarate <=> Oxaloacetate + L-Glutamate (R00355, EC 2.6.1.1). Catalysed by aspartate aminotransferase: tyrB.
- 4-Methyl-2-oxopentanoate => 3-Methylbutanoyl-CoA. 4-Methyl-2-oxopentanoate + CoA + NAD+ <=> 3-Methylbutanoyl-CoA + CO2 + NADH + H+ (R01651, EC 1.2.1.25). Catalysed by dihydrolipoyl dehydrogenase: lpdA; 2-oxoisovalerate dehydrogenase E1 component: pdhA_B.

[Modules complete in this genome]
- Citrate cycle, second carbon oxidation, 2-oxoglutarate => oxaloacetate (M00011)
- Pyruvate oxidation, pyruvate => acetyl-CoA (M00307)
